Gut microbiome atlas model msp_0938: Streptomycin biosynthesis
Organism: [Firmicutes] bacterium CAG:536 (metagenomic species pangenome msp_0938)
5 reactions.
The model file names no subsystems; reactions are grouped by the subsystem or pathway that their identifiers have in BiGG, VMH, KEGG or MetaCyc, so a group may be only a fragment of its pathway.

- NADH + H+ + 2-Inosose → NAD + L-Inositol in the cytosol. myo-Inositol:NAD+ 2-oxidoreductase (EC 1.1.1.18), no gene assigned.
- Glucose-1-phosphate + TTP ⇌ PPi + dTDPglucose in the cytosol. dTTP:alpha-D-glucose-1-phosphate thymidylyltransferase (EC 2.7.7.24, 2.7.7.33), no gene assigned.
- dTDPglucose → H2O + dTDP-4-oxo-6-deoxy-D-glucose in the cytosol. dTDPglucose 4,6-hydro-lyase (EC 4.2.1.46), no gene assigned.
- dTDP-4-oxo-6-deoxy-D-glucose ⇌ dTDP-4-oxo-L-rhamnose in the cytosol. dTDP-4-dehydro-6-deoxy-D-glucose 3,5-epimerase (EC 5.1.3.13), no gene assigned.
- NADPH + H+ + dTDP-4-oxo-L-rhamnose → NADP + dTDP-rhamnose in the cytosol. dTDP-6-deoxy-L-mannose:NADP+ 4-oxidoreductase (EC 1.1.1.133), no gene assigned.